Nucleotide metabolism - Vibrio scophthalmi
KEGG pathway vsc01232
Organism: Vibrio scophthalmi (Prokaryotes > Bacteria > other Gammaproteobacteria > Vibrio)
The steps and any description are KEGG's general ones. This genome's genes are matched to them by orthology.
Class: Pathway map

[Deoxyribonucleotide biosynthesis, ADP/GDP/CDP/UDP => dATP/dGTP/dCTP/dUTP (module M00053, complete in this genome)]
Step 1: ADP => dADP. dADP + Thioredoxin disulfide + H2O <=> Thioredoxin + ADP (R02017, EC 1.17.4.1). Catalysed by ribonucleoside-diphosphate reductase alpha chain: nrdA (VSVS12_01821); ribonucleoside-diphosphate reductase beta chain: nrdB (VSVS12_01822).
Step 2: dADP <=> dATP. ATP + dADP <=> ADP + dATP (R01137, EC 2.7.4.6). Catalysed by nucleoside-diphosphate kinase: VSVS12_00815.
Step 3: New starting compound: GDP => dGDP. dGDP + Thioredoxin disulfide + H2O <=> GDP + Thioredoxin (R02019, EC 1.17.4.1). Catalysed by ribonucleoside-diphosphate reductase alpha chain: nrdA; ribonucleoside-diphosphate reductase beta chain: nrdB.
Step 4: dGDP <=> dGTP. ATP + dGDP <=> ADP + dGTP (R01857, EC 2.7.4.6). Catalysed by nucleoside-diphosphate kinase: VSVS12_00815.
Step 5: New starting compound: CDP => dCDP. dCDP + Thioredoxin disulfide + H2O <=> Thioredoxin + CDP (R02024, EC 1.17.4.1). Catalysed by ribonucleoside-diphosphate reductase alpha chain: nrdA; ribonucleoside-diphosphate reductase beta chain: nrdB.
Step 6: dCDP <=> dCTP. ATP + dCDP <=> ADP + dCTP (R02326, EC 2.7.4.6). Catalysed by nucleoside-diphosphate kinase: VSVS12_00815.
Step 7: New starting compound: UDP <=> dUDP. dUDP + Thioredoxin disulfide + H2O <=> Thioredoxin + UDP (R02018, EC 1.17.4.1). Catalysed by ribonucleoside-diphosphate reductase alpha chain: nrdA; ribonucleoside-diphosphate reductase beta chain: nrdB.
Step 8: dUDP <=> dUTP. ATP + dUDP <=> ADP + dUTP (R02331, EC 2.7.4.6). Catalysed by nucleoside-diphosphate kinase: VSVS12_00815.

[Guanine ribonucleotide biosynthesis, IMP => GDP,GTP (module M00050, complete in this genome)]
Step 1: IMP => Xanthosine 5'-phosphate. IMP + NAD+ + H2O <=> Xanthosine 5'-phosphate + NADH + H+ (R01130, EC 1.1.1.205). Catalysed by IMP dehydrogenase: VSVS12_02442.
Step 2: Xanthosine 5'-phosphate => GMP. ATP + Xanthosine 5'-phosphate + Ammonia <=> AMP + Diphosphate + GMP (R01230, EC 6.3.5.2). Catalysed by GMP synthase (glutamine-hydrolysing): guaA (VSVS12_02441). Alternatively: ATP + Xanthosine 5'-phosphate + L-Glutamine + H2O <=> AMP + Diphosphate + GMP + L-Glutamate (R01231, EC 6.3.5.2). Catalysed by GMP synthase (glutamine-hydrolysing): guaA.
Step 3: GMP <=> GDP. ATP + GMP <=> ADP + GDP (R00332, EC 2.7.4.8). Catalysed by guanylate kinase: VSVS12_00317.
Step 4: GDP <=> GTP. ATP + GDP <=> ADP + GTP (R00330, EC 2.7.4.6). Catalysed by nucleoside-diphosphate kinase: VSVS12_00815.

[Pyrimidine ribonucleotide biosynthesis, UMP => UDP/UTP,CDP/CTP (module M00052, complete in this genome)]
Step 1: UMP <=> UDP. ATP + UMP <=> ADP + UDP (R00158, EC 2.7.4.22). Catalysed by uridylate kinase: pyrH (VSVS12_00867).
Step 2: UDP <=> UTP. ATP + UDP <=> ADP + UTP (R00156, EC 2.7.4.6). Catalysed by nucleoside-diphosphate kinase: VSVS12_00815.
Step 3: UTP => CTP. ATP + UTP + Ammonia <=> ADP + Orthophosphate + CTP (R00571, EC 6.3.4.2). Catalysed by CTP synthase: pyrG (VSVS12_02640). Alternatively: ATP + UTP + L-Glutamine + H2O <=> ADP + Orthophosphate + CTP + L-Glutamate (R00573, EC 6.3.4.2). Catalysed by CTP synthase: pyrG.
Step 4: CTP <=> CDP. ATP + CDP <=> ADP + CTP (R00570, EC 2.7.4.6). Catalysed by nucleoside-diphosphate kinase: VSVS12_00815.

[Adenine ribonucleotide biosynthesis, IMP => ADP,ATP (module M00049, complete in this genome)]
Step 1: IMP => N6-(1,2-Dicarboxyethyl)-AMP. GTP + IMP + L-Aspartate <=> GDP + Orthophosphate + N6-(1,2-Dicarboxyethyl)-AMP (R01135, EC 6.3.4.4). Catalysed by adenylosuccinate synthase: purA (VSVS12_00465), VSVS12_01747.
Step 2: N6-(1,2-Dicarboxyethyl)-AMP => AMP. N6-(1,2-Dicarboxyethyl)-AMP <=> Fumarate + AMP (R01083, EC 4.3.2.2). Catalysed by adenylosuccinate lyase: purB (VSVS12_02071).
Step 3: AMP <=> ADP. ATP + AMP <=> 2 ADP (R00127, EC 2.7.4.3). Catalysed by adenylate kinase: VSVS12_00954.
Step 4: ADP <=> ATP. ATP + NDP <=> ADP + Nucleoside triphosphate (R00331, EC 2.7.4.6). Catalysed by nucleoside-diphosphate kinase: VSVS12_00815.

[Pyrimidine deoxyribonucleotide biosynthesis, UDP => dTTP (module M00938, partly present)]
Step 1: UDP <=> dUDP. Reaction R02018 (nrdA, nrdB), as in step 7 of module M00053.
Step 2: dUDP <=> dUTP. Reaction R02331 (VSVS12_00815), as in step 8 of module M00053.
Step 3: dUTP => dUMP. Reaction R02100. No gene is listed for this step.
Step 4: dUMP => dTMP. dUMP + 5,10-Methylenetetrahydrofolate <=> Dihydrofolate + dTMP (R02101, EC 2.1.1.45). Catalysed by thymidylate synthase: thyA (VSVS12_00754).
Step 5: dTMP => dTDP. ATP + dTMP <=> ADP + dTDP (R02094, EC 2.7.4.9). Catalysed by dTMP kinase: VSVS12_01246.
Step 6: dTDP <=> dTTP. ATP + dTDP <=> ADP + dTTP (R02093, EC 2.7.4.6). Catalysed by nucleoside-diphosphate kinase: VSVS12_00815.

[Adenine ribonucleotide degradation, AMP => Urate (module M00958, partly present)]
Step 1: AMP => IMP. Reaction R00181. No gene is listed for this step.
Step 2: IMP => Inosine. IMP + H2O <=> Inosine + Orthophosphate (R01126, EC 3.1.3.5). Catalysed by 5'-nucleotidase: VSVS12_03920; 5'/3'-nucleotidase: surE (VSVS12_02779); 5'-nucleotidase / UDP-sugar diphosphatase: ushA (VSVS12_01013).
Step 3: From the substrate of step 1: AMP => Adenosine. AMP + H2O <=> Adenosine + Orthophosphate (R00183, EC 3.1.3.5). Catalysed by 5'-nucleotidase: VSVS12_03920; 5'/3'-nucleotidase: surE; 5'-nucleotidase / UDP-sugar diphosphatase: ushA.
Step 4: Adenosine => Inosine. Adenosine + H2O <=> Inosine + Ammonia (R01560, EC 3.5.4.4). Catalysed by adenosine deaminase: VSVS12_00273; purine-nucleoside/S-methyl-5'-thioadenosine phosphorylase / adenosine deaminase: VSVS12_00789.
Step 5: Inosine <=> Hypoxanthine. Inosine + Orthophosphate <=> Hypoxanthine + alpha-D-Ribose 1-phosphate (R01863, EC 2.4.2.1). Catalysed by purine-nucleoside phosphorylase: deoD (VSVS12_02533), VSVS12_04364; purine-nucleoside/S-methyl-5'-thioadenosine phosphorylase / adenosine deaminase: VSVS12_00789; purine/pyrimidine-nucleoside phosphorylase: VSVS12_03488.
Step 6: Hypoxanthine => Xanthine. Reaction R01768 or R01769. No gene is listed for this step.
Step 7: Xanthine => Urate. Reaction R02103 or R02107. No gene is listed for this step.

[Guanine ribonucleotide degradation, GMP => Urate (module M00959, partly present)]
Step 1: GMP => Guanosine. GMP + H2O <=> Guanosine + Orthophosphate (R01227, EC 3.1.3.5). Catalysed by 5'-nucleotidase: VSVS12_03920; 5'/3'-nucleotidase: surE; 5'-nucleotidase / UDP-sugar diphosphatase: ushA.
Step 2: Guanosine <=> Guanine. Guanosine + Orthophosphate <=> Guanine + alpha-D-Ribose 1-phosphate (R02147, EC 2.4.2.1). Catalysed by purine-nucleoside phosphorylase: deoD, VSVS12_04364; purine-nucleoside/S-methyl-5'-thioadenosine phosphorylase / adenosine deaminase: VSVS12_00789; purine/pyrimidine-nucleoside phosphorylase: VSVS12_03488.
Step 3: Guanine => Xanthine. Guanine + H2O <=> Xanthine + Ammonia (R01676, EC 3.5.4.3). Catalysed by guanine deaminase: guaD (VSVS12_03469).
Step 4: Xanthine => Urate. Reaction R02103 or R02107. No gene is listed for this step.

[Further reactions]
- AMP => Adenine. AMP + H2O <=> Adenine + D-Ribose 5-phosphate (R00182, EC 3.2.2.4). Catalysed by pyrimidine/purine-5'-nucleotide nucleosidase: VSVS12_02338.
- Adenine <=> AMP. AMP + Diphosphate <=> Adenine + 5-Phospho-alpha-D-ribose 1-diphosphate (R00190, EC 2.4.2.7). Catalysed by adenine phosphoribosyltransferase: aprT (VSVS12_02224).
- Hypoxanthine => IMP. IMP + Diphosphate <=> Hypoxanthine + 5-Phospho-alpha-D-ribose 1-diphosphate (R01132, EC 2.4.2.8). Catalysed by hypoxanthine phosphoribosyltransferase: hprT (VSVS12_00671).
- GMP => IMP. IMP + Ammonia + NADP+ <=> GMP + NADPH + H+ (R01134, EC 1.7.1.7). Catalysed by GMP reductase: guaC (VSVS12_03543).
- dGTP => Deoxyguanosine. dGTP + H2O <=> Deoxyguanosine + Triphosphate (R01856, EC 3.1.5.1). Catalysed by dGTPase: VSVS12_01281.
- dGMP => Deoxyguanosine. dGMP + H2O <=> Deoxyguanosine + Orthophosphate (R01968, EC 3.1.3.5, 3.1.3.89). Catalysed by 5'-nucleotidase: VSVS12_03920; 5'/3'-nucleotidase: surE; 5'-deoxynucleotidase: yfbR (VSVS12_01282); 5'-nucleotidase / UDP-sugar diphosphatase: ushA.
- Deoxyguanosine <=> Guanine. Deoxyguanosine + Orthophosphate <=> Guanine + 2-Deoxy-D-ribose 1-phosphate (R01969, EC 2.4.2.1). Catalysed by purine-nucleoside phosphorylase: deoD, VSVS12_04364.
- Guanine => GMP. GMP + Diphosphate <=> Guanine + 5-Phospho-alpha-D-ribose 1-diphosphate (R01229, EC 2.4.2.22, 2.4.2.8). Catalysed by hypoxanthine phosphoribosyltransferase: hprT; xanthine phosphoribosyltransferase: VSVS12_00847.
- dGMP <=> dGDP. ATP + dGMP <=> ADP + dGDP (R02090, EC 2.7.4.8). Catalysed by guanylate kinase: VSVS12_00317.
- CMP => Cytosine. CMP + H2O <=> Cytosine + D-Ribose 5-phosphate (R00510, EC 3.2.2.10). Catalysed by pyrimidine/purine-5'-nucleotide nucleosidase: VSVS12_02338.
- Cytosine => Uracil. Cytosine + H2O <=> Uracil + Ammonia (R00974, EC 3.5.4.1). Catalysed by cytosine/creatinine deaminase: codA (VSVS12_03524).
- Uracil => UMP. UMP + Diphosphate <=> Uracil + 5-Phospho-alpha-D-ribose 1-diphosphate (R00966, EC 2.4.2.9). Catalysed by uracil phosphoribosyltransferase: uprT (VSVS12_02393).
- UMP => Uridine. UMP + H2O <=> Uridine + Orthophosphate (R00963, EC 3.1.3.5, 3.1.3.-). Catalysed by 5'-nucleotidase: VSVS12_03920; 5'/3'-nucleotidase: surE; pyrimidine 5'-nucleotidase: VSVS12_03584; 5'-nucleotidase / UDP-sugar diphosphatase: ushA.
- Uridine => UMP. ATP + Uridine <=> ADP + UMP (R00964, EC 2.7.1.48). Catalysed by uridine kinase: VSVS12_01075.
- UMP => Uracil. UMP + H2O <=> Uracil + D-Ribose 5-phosphate (R12955, EC 3.2.2.10). Catalysed by pyrimidine/purine-5'-nucleotide nucleosidase: VSVS12_02338.
- Uridine => UMP. GTP + Uridine <=> GDP + UMP (R00968, EC 2.7.1.48). Catalysed by uridine kinase: VSVS12_01075.
- Uridine <=> Uracil. Uridine + Orthophosphate <=> Uracil + alpha-D-Ribose 1-phosphate (R01876, EC 2.4.2.2, 2.4.2.3). Catalysed by uridine phosphorylase: VSVS12_01072, VSVS12_04319; purine/pyrimidine-nucleoside phosphorylase: VSVS12_03488.
- CMP => Cytidine. CMP + H2O <=> Cytidine + Orthophosphate (R00511, EC 3.1.3.5, 3.1.3.-). Catalysed by 5'-nucleotidase: VSVS12_03920; 5'/3'-nucleotidase: surE; pyrimidine 5'-nucleotidase: VSVS12_03584; 5'-nucleotidase / UDP-sugar diphosphatase: ushA.
- Cytidine => CMP. ATP + Cytidine <=> ADP + CMP (R00513, EC 2.7.1.48). Catalysed by uridine kinase: VSVS12_01075.
- CMP <=> CDP. ATP + CMP <=> ADP + CDP (R00512, EC 2.7.4.25). Catalysed by CMP/dCMP kinase: VSVS12_01195.
- Cytidine => CMP. GTP + Cytidine <=> GDP + CMP (R00517, EC 2.7.1.48). Catalysed by uridine kinase: VSVS12_01075.
- Cytidine => Uridine. Cytidine + H2O <=> Uridine + Ammonia (R01878, EC 3.5.4.5). Catalysed by cytidine deaminase: VSVS12_01597.
- Cytidine <=> Cytosine. Cytidine + Orthophosphate <=> Cytosine + alpha-D-Ribose 1-phosphate (R02296, EC 2.4.2.2). Catalysed by purine/pyrimidine-nucleoside phosphorylase: VSVS12_03488.
- dCMP => dUMP. dCMP + H2O <=> dUMP + Ammonia (R01663, EC 3.5.4.12). Catalysed by dCMP deaminase: VSVS12_03523.
- dUMP => dUDP. ATP + dUMP <=> ADP + dUDP (R02098, EC 2.7.4.9). Catalysed by dTMP kinase: VSVS12_01246.
- dUMP => Deoxyuridine. dUMP + H2O <=> Deoxyuridine + Orthophosphate (R02102, EC 3.1.3.5, 3.1.3.89, 3.1.3.-). Catalysed by 5'-nucleotidase: VSVS12_03920; 5'/3'-nucleotidase: surE; 5'-deoxynucleotidase: yfbR; pyrimidine 5'-nucleotidase: VSVS12_03584; 5'-nucleotidase / UDP-sugar diphosphatase: ushA.
- Deoxyuridine => dUMP. ATP + Deoxyuridine <=> ADP + dUMP (R02099, EC 2.7.1.21). Catalysed by thymidine kinase: VSVS12_02201.
- dCMP => Deoxycytidine. dCMP + H2O <=> Deoxycytidine + Orthophosphate (R01664, EC 3.1.3.5, 3.1.3.89, 3.1.3.-). Catalysed by 5'-nucleotidase: VSVS12_03920; 5'/3'-nucleotidase: surE; 5'-deoxynucleotidase: yfbR; pyrimidine 5'-nucleotidase: VSVS12_03584; 5'-nucleotidase / UDP-sugar diphosphatase: ushA.
- dCMP <=> dCDP. ATP + dCMP <=> ADP + dCDP (R01665, EC 2.7.4.25). Catalysed by CMP/dCMP kinase: VSVS12_01195.
- Deoxycytidine => Deoxyuridine. Deoxycytidine + H2O <=> Deoxyuridine + Ammonia (R02485, EC 3.5.4.5). Catalysed by cytidine deaminase: VSVS12_01597.
- dTMP => Thymidine. dTMP + H2O <=> Thymidine + Orthophosphate (R01569, EC 3.1.3.5, 3.1.3.89, 3.1.3.-). Catalysed by 5'-nucleotidase: VSVS12_03920; 5'/3'-nucleotidase: surE; 5'-deoxynucleotidase: yfbR; pyrimidine 5'-nucleotidase: VSVS12_03584; 5'-nucleotidase / UDP-sugar diphosphatase: ushA.
- Thymidine => dTMP. ATP + Thymidine <=> ADP + dTMP (R01567, EC 2.7.1.21). Catalysed by thymidine kinase: VSVS12_02201.
- dTMP => Thymine. dTMP + H2O <=> Thymine + 2-Deoxy-D-ribose 1-phosphate (R12956, EC 3.2.2.10). Catalysed by pyrimidine/purine-5'-nucleotide nucleosidase: VSVS12_02338.
- Thymidine <=> Thymine. Thymidine + Orthophosphate <=> Thymine + 2-Deoxy-D-ribose 1-phosphate (R01570, EC 2.4.2.2, 2.4.2.4). Catalysed by thymidine phosphorylase: deoA (VSVS12_02535); purine/pyrimidine-nucleoside phosphorylase: VSVS12_03488.
- dTTP => dTMP. dTTP + H2O <=> dTMP + Diphosphate (R11323, EC 3.6.1.9, 3.6.1.-). Catalysed by nucleoside triphosphate diphosphatase: mazG (VSVS12_02641); nucleoside triphosphate pyrophosphatase: VSVS12_00609.
- Inosine <=> IMP. ATP + Inosine <=> ADP + IMP (R01131, EC 2.7.1.73). Catalysed by inosine kinase: VSVS12_02067, VSVS12_03764.
- Adenosine <=> Adenine. Adenosine + Orthophosphate <=> Adenine + alpha-D-Ribose 1-phosphate (R01561, EC 2.4.2.1). Catalysed by purine-nucleoside phosphorylase: deoD, VSVS12_04364; purine-nucleoside/S-methyl-5'-thioadenosine phosphorylase / adenosine deaminase: VSVS12_00789; purine/pyrimidine-nucleoside phosphorylase: VSVS12_03488.
- Xanthine => Xanthosine 5'-phosphate. Xanthosine 5'-phosphate + Diphosphate <=> Xanthine + 5-Phospho-alpha-D-ribose 1-diphosphate (R02142, EC 2.4.2.22, 2.4.2.8). Catalysed by hypoxanthine phosphoribosyltransferase: hprT; xanthine phosphoribosyltransferase: VSVS12_00847.
- Xanthosine 5'-phosphate => Xanthosine. Xanthosine 5'-phosphate + H2O <=> Xanthosine + Orthophosphate (R02719, EC 3.1.3.5). Catalysed by 5'-nucleotidase: VSVS12_03920; 5'/3'-nucleotidase: surE; 5'-nucleotidase / UDP-sugar diphosphatase: ushA.
- Xanthosine <=> Xanthine. Xanthosine + Orthophosphate <=> Xanthine + alpha-D-Ribose 1-phosphate (R02297, EC 2.4.2.1). Catalysed by purine-nucleoside phosphorylase: deoD, VSVS12_04364; purine/pyrimidine-nucleoside phosphorylase: VSVS12_03488.
- ATP => AMP. ATP + H2O <=> AMP + Diphosphate (R00087, EC 3.6.1.9). Catalysed by nucleoside triphosphate diphosphatase: mazG.
- ATP => dATP. ATP + Formate <=> dATP + CO2 + H2O (R11634, EC 1.1.98.6). Catalysed by ribonucleoside-triphosphate reductase (formate): nrdD (VSVS12_03829).
- GTP => GMP. GTP + H2O <=> GMP + Diphosphate (R00426, EC 3.6.1.9). Catalysed by nucleoside triphosphate diphosphatase: mazG.
- GTP => dGTP. GTP + Formate <=> dGTP + CO2 + H2O (R11633, EC 1.1.98.6). Catalysed by ribonucleoside-triphosphate reductase (formate): nrdD.
- UTP => UMP. UTP + H2O <=> UMP + Diphosphate (R00662, EC 3.6.1.9, 3.6.1.-). Catalysed by nucleoside triphosphate diphosphatase: mazG; nucleoside triphosphate pyrophosphatase: VSVS12_00609; UTP pyrophosphatase: VSVS12_01621.
- UTP => dUTP. UTP + Formate <=> dUTP + CO2 + H2O (R11635, EC 1.1.98.6). Catalysed by ribonucleoside-triphosphate reductase (formate): nrdD.
- CTP => CMP. CTP + H2O <=> CMP + Diphosphate (R00515, EC 3.6.1.9, 3.6.1.-). Catalysed by nucleoside triphosphate diphosphatase: mazG; nucleoside triphosphate pyrophosphatase: VSVS12_00609.
- CTP => dCTP. CTP + Formate <=> dCTP + CO2 + H2O (R11636, EC 1.1.98.6). Catalysed by ribonucleoside-triphosphate reductase (formate): nrdD.
- Guanosine <=> GMP. ATP + Guanosine <=> ADP + GMP (R01228, EC 2.7.1.73). Catalysed by inosine kinase: VSVS12_02067, VSVS12_03764.
- XTP => Xanthosine 5'-phosphate. XTP + H2O <=> Xanthosine 5'-phosphate + Diphosphate (R02720, EC 3.6.1.66). Catalysed by XTP/dITP diphosphohydrolase: rdgB (VSVS12_00571).
- dIDP <=> dITP. ATP + dIDP <=> ADP + dITP (R03530, EC 2.7.4.6). Catalysed by nucleoside-diphosphate kinase: VSVS12_00815.
- dITP => 2'-Deoxyinosine 5'-phosphate. dITP + H2O <=> 2'-Deoxyinosine 5'-phosphate + Diphosphate (R03531, EC 3.6.1.66). Catalysed by XTP/dITP diphosphohydrolase: rdgB.
- 2'-Deoxyinosine 5'-phosphate => Deoxyinosine. 2'-Deoxyinosine 5'-phosphate + H2O <=> Deoxyinosine + Orthophosphate (R12958, EC 3.1.3.5, 3.1.3.89). Catalysed by 5'-nucleotidase: VSVS12_03920; 5'/3'-nucleotidase: surE; 5'-deoxynucleotidase: yfbR; 5'-nucleotidase / UDP-sugar diphosphatase: ushA.
- Deoxyinosine <=> Hypoxanthine. Deoxyinosine + Orthophosphate <=> Hypoxanthine + 2-Deoxy-D-ribose 1-phosphate (R02748, EC 2.4.2.1). Catalysed by purine-nucleoside phosphorylase: deoD, VSVS12_04364.
- XTP => XDP. XTP + H2O <=> XDP + Orthophosphate (R12589, EC 3.6.1.73). Catalysed by inosine/xanthosine triphosphatase: VSVS12_00779.
- ITP => IDP. ITP + H2O <=> IDP + Orthophosphate (R00719, EC 3.6.1.73). Catalysed by inosine/xanthosine triphosphatase: VSVS12_00779.
- IDP <=> ITP. ATP + IDP <=> ADP + ITP (R00722, EC 2.7.4.6). Catalysed by nucleoside-diphosphate kinase: VSVS12_00815.
- dAMP <=> dADP. ATP + dAMP <=> ADP + dADP (R01547, EC 2.7.4.3). Catalysed by adenylate kinase: VSVS12_00954.
- dAMP => Deoxyadenosine. dAMP + H2O <=> Deoxyadenosine + Orthophosphate (R02088, EC 3.1.3.5, 3.1.3.89). Catalysed by 5'-nucleotidase: VSVS12_03920; 5'/3'-nucleotidase: surE; 5'-deoxynucleotidase: yfbR; 5'-nucleotidase / UDP-sugar diphosphatase: ushA.
- Deoxyadenosine => Deoxyinosine. Deoxyadenosine + H2O <=> Deoxyinosine + Ammonia (R02556, EC 3.5.4.4). Catalysed by adenosine deaminase: VSVS12_00273.
- Deoxyadenosine <=> Adenine. Deoxyadenosine + Orthophosphate <=> Adenine + 2-Deoxy-D-ribose 1-phosphate (R02557, EC 2.4.2.1). Catalysed by purine-nucleoside phosphorylase: deoD, VSVS12_04364.

[Modules complete in this genome]
- Adenine ribonucleotide biosynthesis, IMP => ADP,ATP (M00049)
- Guanine ribonucleotide biosynthesis, IMP => GDP,GTP (M00050)
- Pyrimidine ribonucleotide biosynthesis, UMP => UDP/UTP,CDP/CTP (M00052)
- Deoxyribonucleotide biosynthesis, ADP/GDP/CDP/UDP => dATP/dGTP/dCTP/dUTP (M00053)
